One subsystem of Lactobacillus rhamnosus strain Lrh9 (Tjmoutinho/Lactobacillus), a genome-scale metabolic model of Lacticaseibacillus rhamnosus: 3 reactions and 4 genes.
The model file names no subsystems; reactions are grouped by the subsystem or pathway that their identifiers have in BiGG, VMH, KEGG or MetaCyc, so a group may be only a fragment of its pathway.

1. glutamate racemase, EC 5.1.1.3
   L-Glutamate <-> D-Glutamate  (cytosol)
   Genes: 47715_._150_._peg_._1494 or 47715_._150_._peg_._434

2. UDP-N-acetylmuramoyl-L-alanine:D-glutamate ligase(ADP-forming), EC 6.3.2.9
   ATP + D-Glutamate + UDP-N-acetylmuramoyl-L-alanine -> ADP + Phosphate + H+ + UDP-N-acetylmuramoyl-L-alanyl-D-glutamate  (cytosol)
   Genes: 47715_._150_._peg_._1952 or 47715_._150_._peg_._1953

3. UDP-N-acetylmuramate:L-alanine ligase (ADP-forming), EC 6.3.2.8
   ATP + L-Alanine + UDP-MurNAc -> ADP + Phosphate + H+ + UDP-N-acetylmuramoyl-L-alanine  (cytosol)

Subsystem: D-Glutamine and D-glutamate metabolism